One subsystem of KBase model GCF_000626675.1, a genome-scale metabolic model of Corynebacterium glyciniphilum AJ 3170: 7 reactions and 12 genes.
The model file names no subsystems; reactions are grouped by the subsystem or pathway that their identifiers have in BiGG, VMH, KEGG or MetaCyc, so a group may be only a fragment of its pathway.

- FADH2 + Ubiquinone-8 → FAD + H+ + Ubiquinol-8 in the cytosol. succinate dehyrdogenase, encoded by CGLY_RS03050 and CGLY_RS03055.
- NADH + H+ + 2-Demethylmenaquinone 8 → NAD + 2-Demethylmenaquinol 8 in the cytosol. quinone reductase (EC 1.6.5.2, 1.6.5.3), encoded by CGLY_RS09060.
- NADH [cytosol] + NADP [cytosol] + 2 H+ [extracellular space] ⇌ NAD [cytosol] + NADPH [cytosol] + 2 H+ [cytosol]. NAD(P) transhydrogenase (EC 1.6.1.1), encoded by CGLY_RS06905 and CGLY_RS06910.
- L-Lactate + Ubiquinone-8 → Pyruvate + Ubiquinol-8 in the cytosol. lactate oxidation (EC 1.1.2.3), encoded by CGLY_RS15485 and CGLY_RS03970 and CGLY_RS08625 and CGLY_RS14995.
- NADH + H+ + Menaquinone 8 → NAD + Menaquinol 8 in the cytosol. NADH dehydrogenase (menaquinone-8 & 0 protons) (EC 1.6.5.3), encoded by CGLY_RS09060.
- 0.5 O2 [cytosol] + 2 H+ [cytosol] + Menaquinol 8 [cytosol] → H2O [cytosol] + 2 H+ [extracellular space] + Menaquinone 8 [cytosol]. cytochrome oxidase bd (menaquinol-8: 2 protons), encoded by CGLY_RS09925 or CGLY_RS09930 or CGLY_RS03045.
- L-Lactate + Menaquinone 8 → Pyruvate + Menaquinol 8 in the cytosol. L-Lactate dehydrogenase (menaquinone) (EC 1.1.2.3), encoded by CGLY_RS15485 and CGLY_RS03970 and CGLY_RS08625 and CGLY_RS14995.

Genes: CGLY_RS03050, CGLY_RS03055, CGLY_RS09060, CGLY_RS06905, CGLY_RS06910, CGLY_RS15485, CGLY_RS03970, CGLY_RS08625, CGLY_RS14995, CGLY_RS09925, CGLY_RS09930, CGLY_RS03045

Subsystem: Oxidative Phosphorylation